A KEGG organism pathway
Organism: Chlamydia trachomatis A/363 (Prokaryotes > Bacteria > Chlamydiota > Chlamydia)
Derived from the reference map by orthology, which does not show that the pathway is active here.

Reaction sequence 1 (genes listed for only part of it):
Step 1: Tetrahydrofolate <=> 5,10-Methylenetetrahydrofolate. 5,10-Methylenetetrahydrofolate + Glycine + H2O <=> Tetrahydrofolate + L-Serine (R00945, EC 2.1.2.1). Catalysed by glycine hydroxymethyltransferase: A363_00465.
Step 2: 5,10-Methylenetetrahydrofolate <=> 5,10-Methenyltetrahydrofolate. 5,10-Methylenetetrahydrofolate + NADP+ <=> 5,10-Methenyltetrahydrofolate + NADPH (R01220, EC 1.5.1.5). Catalysed by methylenetetrahydrofolate dehydrogenase (NADP+) / methenyltetrahydrofolate cyclohydrolase: A363_00082.
Step 3: 5,10-Methenyltetrahydrofolate <=> 10-Formyltetrahydrofolate. 5,10-Methenyltetrahydrofolate + H2O <=> 10-Formyltetrahydrofolate + H+ (R01655, EC 3.5.4.9). Catalysed by methylenetetrahydrofolate dehydrogenase (NADP+) / methenyltetrahydrofolate cyclohydrolase: A363_00082.
Step 4: 10-Formyltetrahydrofolate <=> Tetrahydrofolate. Reaction R00943. No gene is listed for this step.

Further reactions:
* Dihydrofolate <=> Tetrahydrofolate. Tetrahydrofolate + NAD+ <=> Dihydrofolate + NADH + H+ (R00936, EC 1.5.1.3). Catalysed by dihydrofolate reductase: A363_00657.
* Dihydrofolate <=> Tetrahydrofolate. Tetrahydrofolate + NADP+ <=> Dihydrofolate + NADPH + H+ (R00939, EC 1.5.1.3). Catalysed by dihydrofolate reductase: A363_00657.
* Folinic acid => 5,10-Methenyltetrahydrofolate. ATP + Folinic acid + H+ <=> ADP + Orthophosphate + 5,10-Methenyltetrahydrofolate (R02301, EC 6.3.3.2). Catalysed by 5-formyltetrahydrofolate cyclo-ligase: A363_00696.
* Folate => Tetrahydrofolate. Tetrahydrofolate + 2 NAD+ <=> Folate + 2 NADH + 2 H+ (R00937, EC 1.5.1.3). Catalysed by dihydrofolate reductase: A363_00657.
* Folate => Tetrahydrofolate. Tetrahydrofolate + 2 NADP+ <=> Folate + 2 NADPH + 2 H+ (R00940, EC 1.5.1.3). Catalysed by dihydrofolate reductase: A363_00657.
* Folate <=> Dihydrofolate. Dihydrofolate + NAD+ <=> Folate + NADH + H+ (R02235, EC 1.5.1.3). Catalysed by dihydrofolate reductase: A363_00657.
* Folate <=> Dihydrofolate. Dihydrofolate + NADP+ <=> Folate + NADPH + H+ (R02236, EC 1.5.1.3). Catalysed by dihydrofolate reductase: A363_00657.

Other genes on the map:
* A363_00599: dihydrolipoamide dehydrogenase [K00382; EC 1.8.1.4]
* A363_00299: glycine cleavage system protein H [K02437]

This pathway is One carbon pool by folate - Chlamydia trachomatis A/363.
KEGG pathway ctrq00670
Class: Metabolism > Metabolism of cofactors and vitamins
